thiamine salvage IV (yeast) in an organism or community that the file does not name
Subsystem of AC (cumbof/muODE), a genome-scale metabolic model of an organism or community that the file does not name. It holds 4 reactions and 3 genes.

- H2O + Thiamine phosphate => Phosphate + Thiamin in the cytosol. thiamin monophosphate phosphohydrolase (EC 3.1.3.100), encoded by CP102254_1_2415. KEGG R02135; MetaNetX MNXR104823.
- ATP + Toxopyrimidine => H+ + ADP + 4-Amino-5-phosphomethyl-2-methylpyrimidine in the cytosol. ATP:4-amino-5-hydroxymethyl-2-methylpyrimidine 5-phosphotransferase (EC 2.7.1.49), encoded by CP102254_1_2021. KEGG R03471; MetaNetX MNXR100664.
- H+ + ATP + 4-Amino-5-phosphomethyl-2-methylpyrimidine <=> ADP + 4-Amino-2-methyl-5-diphosphomethylpyrimidine in the cytosol. ATP:4-amino-2-methyl-5-phosphomethylpyrimidine phosphotransferase (EC 2.7.4.7), encoded by CP102254_1_2021. KEGG R04509; MetaNetX MNXR103045.
- ATP + 4-Methyl-5--2-hydroxyethyl-thiazole => H+ + ADP + 4-Methyl-5--2-phosphoethyl-thiazole in the cytosol. ATP:4-methyl-5-(2-hydroxyethyl)-thiazole 2-phosphotransferase (EC 2.7.1.50), encoded by CP102254_1_2023. KEGG R04448; MetaNetX MNXR100611.